One subsystem of iJN1462 (nk17111025-hub/ATCC23270-GEM), a genome-scale metabolic model of Pseudomonas putida KT2440: 8 reactions and 14 genes.
The model file names no subsystems; reactions are grouped by the subsystem or pathway that their identifiers have in BiGG, VMH, KEGG or MetaCyc, so a group may be only a fragment of its pathway.

- 3 Phospho D glycerate + NAD+ -> 3_Phosphohydroxypyruvate + H + Nicotinamide adenine dinucleotide reduced in the cytosol. phosphoglycerate dehydrogenase (EC 1.1.1.95), encoded by serA [PP_5155].
- 3_Phosphohydroxypyruvate + L_Glutamate -> 2_Oxoglutarate + O PhosphoL serine in the cytosol. phosphoserine transaminase (EC 2.6.1.52), encoded by serC [PP_1768].
- H2O + O PhosphoL serine -> Phosphate + L_Serine in the cytosol. phosphoserine phosphatase L serine (EC 3.1.3.3), encoded by serB [PP_4909].
- L_Serine + 5 6 7 8 Tetrahydrofolate -> Glycine + H2O + 5 10 Methylenetetrahydrofolate in the cytosol. glycine hydroxymethyltransferase (EC 2.1.2.1), encoded by glyA-II [PP_0671] or glyA-I [PP_0322].
- NADP+ + L_Serine <-> 2 Aminomalonate semialdehyde + H + Nicotinamide adenine dinucleotide phosphate reduced in the cytosol. L serine dehydrogenase (EC 1.1.1.276), encoded by ydfG [PP_4862].
- L_Serine -> Ammonium + Pyruvate in the cytosol. L serine deaminase (EC 4.3.1.15, 4.3.1.17, 4.3.1.19), encoded by tdcG-III [PP_3144] or tdcG-I [PP_0297] or tdcG-II [PP_0987].
- H2O + O2 + Sarcosine -> Formaldehyde + Glycine + Hydrogen_peroxide in the cytosol. sarcosine oxidase (EC 1.5.3.1), encoded by soxB [PP_0323] and soxD [PP_0324] and soxA [PP_0325] and soxG [PP_0326].
- (S)-2-Hydroxyglutarate + O2 -> 2_Oxoglutarate + Hydrogen_peroxide in the cytosol. S-2-hydroxyglutarate oxidase, encoded by PP_2910.

Subsystem: Glycine and Serine Metabolism